1496.6005.PATRIC.KEGGprot.bhi (csbl/cdifficile_diet_interactions): One carbon pool by folate
Organism: an organism or community that the file does not name
14 reactions and 9 genes.
The model file names no subsystems; reactions are grouped by the subsystem or pathway that their identifiers have in BiGG, VMH, KEGG or MetaCyc, so a group may be only a fragment of its pathway.
Identifiers like cdc:CD196_3246 are KEGG genes, often of other species, which seem to stand in for this genome's matching genes.

1. 5-Formyltetrahydrofolate Cyclo-Ligase (rxn32228_c), EC 6.3.3.2
   5-Formyltetrahydrofolate + ATP -> 5-10-Methenyltetrahydrofolate + ADP + Phosphate  (cytosol)
   Genes: cdc:CD196_3246

2. Methenyltetrahydrofolate Cyclohydrolase (rxn35246_c), EC 3.5.4.9
   H+ + 10-Formyltetrahydrofolate <-> H2O + 5-10-Methenyltetrahydrofolate  (cytosol)
   Genes: pdc:CDIF630_00836

3. Methylenetetrahydrofolate Dehydrogenase (Nadp+) (rxn32777_c), EC 1.5.1.5
   NADPH + 5-10-Methenyltetrahydrofolate <-> NADP + 5-10-Methylenetetrahydrofolate  (cytosol)
   Genes: pdc:CDIF630_00836

4. 5-Methyltetrahydrofolate:Nad+ Oxidoreductase (rxn35346_c), EC 1.5.1.20
   NADH + H+ + 5-10-Methylenetetrahydrofolate <-> NAD + 5-Methyltetrahydrofolate  (cytosol)
   Genes: cdc:CD196_0667 or tid:Thein_1161

5. 5,10-methylenetetrahydrofolate reductase (FADH)-(NADP) (rxn31870_c), EC 1.5.1.20
   NADPH + H+ + 5-10-Methylenetetrahydrofolate <-> NADP + 5-Methyltetrahydrofolate  (cytosol)
   Genes: cdc:CD196_0667 or tid:Thein_1161

6. 5-Formiminotetrahydrofolate ammonia-lyase (cyclizing) (rxn01654_c), EC 4.3.1.4
   5-Formiminotetrahydrofolate + 2 H+ <-> NH3 + 5-10-Methenyltetrahydrofolate  (cytosol)
   Genes: bbau:AEM51_01765

7. 5-Formyltetrahydrofolate:L-glutamate N-formiminotransferase (rxn02283_c), EC 2.1.2.5
   L-Glutamate + 5-Formyltetrahydrofolate -> N-Formyl-L-glutamate + H+ + Tetrahydrofolate  (cytosol)
   Genes: bbau:AEM51_01765

8. 5,6,7,8-Tetrahydrofolate:Nadp+ Oxidoreductase (rxn12649_c), EC 1.5.1.3
   2 NADPH + Folate + 2 H+ <-> Tetrahydrofolate + 2 NADP  (cytosol)
   Genes: dat:HRM2_08780 or magq:MGMAQ_1565 or cdc:CD196_0056

9. 5,6,7,8-tetrahydrofolate:NADP+ oxidoreductase (rxn30104_c), EC 1.5.1.3
   NADP + Tetrahydrofolate <-> NADPH + H+ + Dihydrofolate  (cytosol)
   Genes: dat:HRM2_08780 or magq:MGMAQ_1565 or cdc:CD196_0056

10. Dihydrofolate:NAD+ oxidoreductase (rxn01601_c), EC 1.5.1.3
   Dihydrofolate + NAD <-> NADH + H+ + Folate  (cytosol)
   Genes: dat:HRM2_08780 or magq:MGMAQ_1565 or cdc:CD196_0056

11. 5,6,7,8-Tetrahydrofolate:NAD+ oxidoreductase (rxn14120_c), EC 1.5.1.3
   2 NAD + Tetrahydrofolate <-> 2 NADH + 2 H+ + Folate  (cytosol)
   Genes: dat:HRM2_08780 or magq:MGMAQ_1565 or cdc:CD196_0056

12. Dihydrofolate:NADP+ oxidoreductase (rxn01602_c), EC 1.5.1.3
   NADP + Dihydrofolate <-> NADPH + H+ + Folate  (cytosol)
   Genes: dat:HRM2_08780 or magq:MGMAQ_1565 or cdc:CD196_0056

13. 5,6,7,8-Tetrahydrofolate:NAD+ oxidoreductase (rxn32434_c), EC 1.5.1.3
   NADH + H+ + Dihydrofolate <-> NAD + Tetrahydrofolate  (cytosol)
   Genes: dat:HRM2_08780 or magq:MGMAQ_1565 or cdc:CD196_0056

14. Formate--Tetrahydrofolate Ligase (rxn31923_c), EC 6.3.4.3
   ATP + Formate + Tetrahydrofolate <-> ADP + Phosphate + 10-Formyltetrahydrofolate  (cytosol)
   Genes: cdf:CD630_07180

Genes: dat:HRM2_08780, magq:MGMAQ_1565, cdc:CD196_0056, cdf:CD630_07180, cdc:CD196_3246, pdc:CDIF630_00836, cdc:CD196_0667, tid:Thein_1161, bbau:AEM51_01765